Citric Acid Cycle in Mycobacterium tuberculosis H37Rv
Subsystem of iNJ661m_SBML_xml (wbryant/incognito), a genome-scale metabolic model of Mycobacterium tuberculosis H37Rv. It holds 19 reactions and 29 genes.

1. pyruvate carboxylase, EC 6.4.1.1
   ATP + Bicarbonate + Pyruvate => ADP + H + Oxaloacetate + Phosphate  (cytoplasm)
   Genes: dut [Rv2697c] or pca [Rv2967c]

2. Citrate lyase reversible
   Citrate <=> Acetate + Oxaloacetate  (cytoplasm)
   Genes: citE [Rv2498c] or Rv2075c

3. citrate synthase, EC 2.3.3.1, 2.3.3.16, 2.3.3.3
   Acetyl-CoA + H2O + Oxaloacetate => Citrate + Coenzyme-A + H  (cytoplasm)
   Genes: citA [Rv0889c] or gltA2 [Rv0896] or prpC [Rv1131]

4. aconitase, EC 4.2.1.3
   Citrate <=> Isocitrate  (cytoplasm)
   Genes: acn [Rv1475c]

5. isocitrate dehydrogenase NADP
   Isocitrate + Nicotinamide-adenine-dinucleotide-phosphate => 2-Oxoglutarate + CO2 + Nicotinamide-adenine-dinucleotide-phosphate-reduced  (cytoplasm)
   Genes: icd1 [Rv3339c] or icd2 [Rv0066c]

6. 2 oxoglutarate decarboxylase, EC 4.1.1.71
   2-Oxoglutarate + H => CO2 + Succinic-semialdehyde  (cytoplasm)
   Genes: Rv1248c

7. oxoglutarate dehydrogenase dihydrolipoamide S succinyltransferase, EC 2.3.1.61
   Coenzyme-A + S-Succinyldihydrolipoamide => Dihydrolipoamide + Succinyl-CoA  (cytoplasm)
   Genes: dlaT [Rv2215]

8. pyruvate dehydrogenase dihydrolipoamide dehydrogenase
   Dihydrolipoamide + Nicotinamide-adenine-dinucleotide => H + Lipoamide + Nicotinamide-adenine-dinucleotide-reduced  (cytoplasm)
   Genes: lpdC [Rv0462] or Rv0843

9. malate dehydrogenase, EC 1.1.1.299, 1.1.1.37
   L-Malate + Nicotinamide-adenine-dinucleotide <=> H + Nicotinamide-adenine-dinucleotide-reduced + Oxaloacetate  (cytoplasm)
   Genes: mdh [Rv1240]

10. phosphoenolpyruvate carboxykinase GTP, EC 4.1.1.32
   GTP + Oxaloacetate <=> CO2 + GDP + Phosphoenolpyruvate  (cytoplasm)
   Genes: pckA [Rv0211]

11. phosphoenolpyruvate carboxykinase
   ATP + Oxaloacetate <=> ADP + CO2 + Phosphoenolpyruvate  (cytoplasm)
   Genes: pckA [Rv0211]

12. succinyl CoA synthetase ADP forming, EC 6.2.1.5
   ATP + Coenzyme-A + Succinate <=> ADP + Phosphate + Succinyl-CoA  (cytoplasm)
   Genes: sucC [Rv0951] and sucD [Rv0952]

13. fumarate reductase, EC 1.3.5.1
   Flavin-adenine-dinucleotide-reduced + Fumarate <=> Flavin-adenine-dinucleotide-oxidized + Succinate  (cytoplasm)
   Genes: frdA [Rv1552] and frdB [Rv1553] and frdC [Rv1554] and frdD [Rv1555]

14. succinate dehydrogenase
   Flavin-adenine-dinucleotide-oxidized + Succinate <=> Flavin-adenine-dinucleotide-reduced + Fumarate  (cytoplasm)
   Genes: (sdhC [Rv3316] and sdhD [Rv3317] and sdhA [Rv3318] and sdhB [Rv3319]) or (Rv0247c and sdhC [Rv3316] and sdhD [Rv3317] and sdhA [Rv3318]) or (Rv0248c and sdhC [Rv3316] and sdhD [Rv3317] and sdhA [Rv3318])

15. fumarate reductase
   Fumarate + Menaquinol-8 <=> Menaquinone-8 + Succinate  (cytoplasm)
   Genes: (sdhC [Rv3316] and sdhD [Rv3317] and sdhA [Rv3318] and sdhB [Rv3319]) or (Rv0247c and sdhC [Rv3316] and sdhD [Rv3317] and sdhA [Rv3318]) or (Rv0248c and sdhC [Rv3316] and sdhD [Rv3317] and sdhA [Rv3318])

16. fumarate reductase, EC 1.3.99.1
   2-Demethylmenaquinol-8 + Fumarate <=> 2-Demethylmenaquinone-8 + Succinate  (cytoplasm)
   Genes: (sdhC [Rv3316] and sdhD [Rv3317] and sdhA [Rv3318] and sdhB [Rv3319]) or (Rv0247c and sdhC [Rv3316] and sdhD [Rv3317] and sdhA [Rv3318]) or (Rv0248c and sdhC [Rv3316] and sdhD [Rv3317] and sdhA [Rv3318])

17. fumarate reductase, EC 1.3.99.1
   Fumarate + Menaquinol-6 <=> Menaquinone-6 + Succinate  (cytoplasm)
   Genes: frdA [Rv1552] and frdB [Rv1553] and frdC [Rv1554] and frdD [Rv1555]

18. Propanoyl CoA succinate CoA transferase, EC 2.8.3.1
   Propanoyl-CoA + Succinate => Propionate-n-C30 + Succinyl-CoA  (cytoplasm)

19. fumarase, EC 4.2.1.2
   Fumarate + H2O <=> L-Malate  (cytoplasm)
   Genes: fum [Rv1098c]